One subsystem of 1230734.0 (lanl/friendlyNets), a genome-scale metabolic model of Clostridiales bacterium S5-A14a: 10 reactions and 5 genes.
The model file names no subsystems; reactions are grouped by the subsystem or pathway that their identifiers have in BiGG, VMH, KEGG or MetaCyc, so a group may be only a fragment of its pathway.

1. 1-Deoxy-D-xylulose-5-phosphate isomeroreductase, EC 1.1.1.267
   2-C-methyl-D-erythritol4-phosphate + NADP <-> 1-deoxy-D-xylulose5-phosphate + NADPH + H+  (cytosol)
   Genes: KGF08782.1

2. ATP:4-(Cytidine 5'-diphospho)-2-C-methyl-D-erythritol 2-phosphotransferase, EC 2.7.1.148
   4--cytidine5-diphospho-2-C-methyl-D-erythritol + ATP -> ADP + H+ + 2-phospho-4--cytidine5-diphospho-2-C-methyl-D-erythritol  (cytosol)
   Genes: KGF09313.1

3. 2-Phospho-4-(cytidine 5'-diphospho)-2-C-methyl-D-erythritol CMP-lyase (cyclizing), EC 4.6.1.12
   2-phospho-4--cytidine5-diphospho-2-C-methyl-D-erythritol <-> 2-C-methyl-D-erythritol2-4-cyclodiphosphate + CMP  (cytosol)
   Genes: KGF09052.1

4. (R)-Mevalonate:NADP+ oxidoreductase (CoA acylating), EC 1.1.1.34
   HMG-CoA + 2 NADPH + 2 H+ -> Mevalonic acid + 2 NADP + CoA  (cytosol)

5. isopentenyl phosphate kinase, EC 2.7.4.-, 2.7.4.26
   ATP + H+ + Isopentenyl phosphate -> ADP + Isopentenyldiphosphate  (cytosol)

6. Geranyl-diphosphate:isopentenyl-diphosphate geranyltrans-transferase, EC 2.5.1.10
   Geranyldiphosphate + Isopentenyldiphosphate -> PPi + H+ + Farnesyldiphosphate  (cytosol)
   Genes: KGF08980.1

7. (2E,6E)-farnesyl-diphosphate:isopentenyl-diphosphate farnesyltranstransferase (adding 4 isopentenyl units), EC 2.5.1.30
   4 Isopentenyldiphosphate + Farnesyldiphosphate -> 4 PPi + 4 H+ + all-trans-Heptaprenyl diphosphate  (cytosol)
   Genes: KGF09064.1

8. Isopentenyl-diphosphate delta3-delta2-isomerase, EC 5.3.3.2
   Isopentenyldiphosphate -> DMAPP  (cytosol)

9. Dimethylallyl-diphosphate:isopentenyl-diphosphate, EC 2.5.1.1
   Isopentenyldiphosphate + DMAPP -> PPi + H+ + Geranyldiphosphate  (cytosol)

10. (2E,6E)-farnesyl-diphosphate:isopentenyl-diphosphate cistransferase (adding 8 isopentenyl units), EC 2.5.1.31
   7 Isopentenyldiphosphate + trans,trans,cis-Geranylgeranyl diphosphate -> 7 PPi + 7 H+ + Bactoprenyl diphosphate  (cytosol)

Subsystem: Terpenoid backbone biosynthesis